A KEGG organism pathway
Organism: Cyanistes caeruleus (blue tit) (Eukaryotes > Animals > Birds > Passeriformes) (part 3 of 13)
Genes are placed on KEGG's reference pathway by orthology. The organism may not use every step.

## Reaction sequence 21
1. Pregnenolone <=> 17alpha-Hydroxypregnenolone. Pregnenolone + [Reduced NADPH---hemoprotein reductase] + Oxygen <=> 17alpha-Hydroxypregnenolone + [Oxidized NADPH---hemoprotein reductase] + H2O (R03783, EC 1.14.14.19). Catalysed by steroid 17alpha-monooxygenase / 17alpha-hydroxyprogesterone deacetylase: CYP17A1 (111931270).
2. 17alpha-Hydroxypregnenolone <=> Dehydroepiandrosterone. 17alpha-Hydroxypregnenolone + [Reduced NADPH---hemoprotein reductase] + Oxygen <=> Dehydroepiandrosterone + Acetate + [Oxidized NADPH---hemoprotein reductase] + H2O (R08517, EC 1.14.14.32). Catalysed by steroid 17alpha-monooxygenase / 17alpha-hydroxyprogesterone deacetylase: CYP17A1.
3. Dehydroepiandrosterone <=> Androstenedione. Dehydroepiandrosterone + NAD+ <=> Androstenedione + NADH + H+ (R01837, EC 1.1.1.145, 5.3.3.1). Catalysed by 3beta-hydroxy-Delta5-steroid dehydrogenase / steroid Delta-isomerase: 111938581.
4. Androstenedione <=> Testosterone. Testosterone + NAD+ <=> Androstenedione + NADH + H+ (R01836, EC 1.1.1.239). Catalysed by 17beta-estradiol 17-dehydrogenase / 3alpha(17beta)-hydroxysteroid dehydrogenase (NAD+): HSD17B2 (111934744). Alternatively: Testosterone + NADP+ <=> Androstenedione + NADPH + H+ (R01838, EC 1.1.1.64). Catalysed by testosterone 17beta-dehydrogenase (NADP+): HSD17B3 (111941803).
5. Testosterone <=> Dihydrotestosterone. Dihydrotestosterone + NADP+ <=> Testosterone + NADPH + H+ (R02497, EC 1.3.1.22). Catalysed by 3-oxo-5-alpha-steroid 4-dehydrogenase 1: SRD5A1 (111925370); 3-oxo-5-alpha-steroid 4-dehydrogenase 2: SRD5A2 (111926994); 3-oxo-5-alpha-steroid 4-dehydrogenase 3 / polyprenol reductase: SRD5A3 (111928443).

## Reaction sequence 22
1. Ammonia <=> Carbamoyl phosphate. 2 ATP + Ammonia + CO2 + H2O <=> 2 ADP + Orthophosphate + Carbamoyl phosphate (R00149, EC 6.3.4.16). Catalysed by carbamoyl-phosphate synthase (ammonia): CPS1 (111931881).
2. Carbamoyl phosphate + L-Ornithine <=> L-Citrulline. Carbamoyl phosphate + L-Ornithine <=> Orthophosphate + L-Citrulline (R01398, EC 2.1.3.3). Catalysed by ornithine carbamoyltransferase: OTC (111926835).
3. L-Citrulline + L-Aspartate <=> N-(L-Arginino)succinate. ATP + L-Citrulline + L-Aspartate <=> AMP + Diphosphate + N-(L-Arginino)succinate (R01954, EC 6.3.4.5). Catalysed by argininosuccinate synthase: ASS1 (111937001).
4. N-(L-Arginino)succinate <=> L-Arginine + Fumarate. N-(L-Arginino)succinate <=> Fumarate + L-Arginine (R01086, EC 4.3.2.1). Catalysed by argininosuccinate lyase: 111937728, 111937730.
5. L-Arginine <=> L-Ornithine + Urea. L-Arginine + H2O <=> L-Ornithine + Urea (R00551, EC 3.5.3.1). Catalysed by arginase: ARG2 (111930090).

## Reaction sequence 23
1. IMP <=> Xanthosine 5'-phosphate. IMP + NAD+ + H2O <=> Xanthosine 5'-phosphate + NADH + H+ (R01130, EC 1.1.1.205). Catalysed by IMP dehydrogenase: IMPDH2 (111935025).
2. Xanthosine 5'-phosphate <=> GMP. ATP + Xanthosine 5'-phosphate + Ammonia <=> AMP + Diphosphate + GMP (R01230, EC 6.3.5.2). Catalysed by GMP synthase (glutamine-hydrolysing): GMPS (111933584). Alternatively: ATP + Xanthosine 5'-phosphate + L-Glutamine + H2O <=> AMP + Diphosphate + GMP + L-Glutamate (R01231, EC 6.3.5.2). Catalysed by GMP synthase (glutamine-hydrolysing): GMPS.
3. GMP <=> GDP. ATP + GMP <=> ADP + GDP (R00332, EC 2.7.4.8). Catalysed by guanylate kinase: GUK1 (111925564).
4. GDP <=> GTP. ATP + GDP <=> ADP + GTP (R00330, EC 2.7.4.6). Catalysed by nucleoside-diphosphate kinase: 111922165, NME6, NME3, 111937368, NME2, 111944287, NME7; adenylate/nucleoside-diphosphate kinase: AK9.

## Reaction sequence 24
1. UMP <=> UDP. ATP + UMP <=> ADP + UDP (R00158, EC 2.7.4.14). Catalysed by UMP-CMP kinase: CMPK1 (111933079); UMP-CMP kinase 2, mitochondrial: CMPK2 (111926046).
2. UDP <=> UTP. ATP + UDP <=> ADP + UTP (R00156, EC 2.7.4.6). Catalysed by nucleoside-diphosphate kinase: 111922165, NME6, NME3, 111937368, NME2, 111944287, NME7; adenylate/nucleoside-diphosphate kinase: AK9.
3. UTP <=> CTP. ATP + UTP + Ammonia <=> ADP + Orthophosphate + CTP (R00571, EC 6.3.4.2). Catalysed by CTP synthase: CTPS2 (111922850), CTPS1 (111939034). Alternatively: ATP + UTP + L-Glutamine + H2O <=> ADP + Orthophosphate + CTP + L-Glutamate (R00573, EC 6.3.4.2). Catalysed by CTP synthase: CTPS2, CTPS1.
4. CTP <=> CDP. ATP + CDP <=> ADP + CTP (R00570, EC 2.7.4.6). Catalysed by nucleoside-diphosphate kinase: 111922165, NME6, NME3, 111937368, NME2, 111944287, NME7; adenylate/nucleoside-diphosphate kinase: AK9.

## Reaction sequence 25
1. Tetrahydrofolate <=> 5,10-Methylenetetrahydrofolate. 5,10-Methylenetetrahydrofolate + Glycine + H2O <=> Tetrahydrofolate + L-Serine (R00945, EC 2.1.2.1). Catalysed by glycine hydroxymethyltransferase: SHMT1 (111936151).
2. 5,10-Methylenetetrahydrofolate <=> 5,10-Methenyltetrahydrofolate. 5,10-Methylenetetrahydrofolate + NADP+ <=> 5,10-Methenyltetrahydrofolate + NADPH (R01220, EC 1.5.1.5). Catalysed by methylenetetrahydrofolate dehydrogenase (NADP+) / methenyltetrahydrofolate cyclohydrolase / formyltetrahydrofolate synthetase: 111945273, MTHFD1 (111945401). Alternatively: 5,10-Methylenetetrahydrofolate + NAD+ <=> 5,10-Methenyltetrahydrofolate + NADH (R01218, EC 1.5.1.15). Catalysed by methylenetetrahydrofolate dehydrogenase(NAD+) / 5,10-methenyltetrahydrofolate cyclohydrolase: 111929467, MTHFD2 (111938875).
3. 5,10-Methenyltetrahydrofolate <=> 10-Formyltetrahydrofolate. 5,10-Methenyltetrahydrofolate + H2O <=> 10-Formyltetrahydrofolate + H+ (R01655, EC 3.5.4.9). Catalysed by methylenetetrahydrofolate dehydrogenase (NADP+) / methenyltetrahydrofolate cyclohydrolase / formyltetrahydrofolate synthetase: 111945273, MTHFD1; methylenetetrahydrofolate dehydrogenase(NAD+) / 5,10-methenyltetrahydrofolate cyclohydrolase: 111929467, MTHFD2.
4. 10-Formyltetrahydrofolate <=> Tetrahydrofolate. Tetrahydrofolate + Formate + ATP <=> ADP + Orthophosphate + 10-Formyltetrahydrofolate (R00943, EC 6.3.4.3). Catalysed by methylenetetrahydrofolate dehydrogenase (NADP+) / methenyltetrahydrofolate cyclohydrolase / formyltetrahydrofolate synthetase: 111945273, MTHFD1; monofunctional C1-tetrahydrofolate synthase, mitochondrial: MTHFD1L (111926699).

## Reaction sequence 26
1. L-Tyrosine <=> 3,4-Dihydroxy-L-phenylalanine. L-Tyrosine + Oxygen <=> 3,4-Dihydroxy-L-phenylalanine + H2O (R00731, EC 1.14.18.1). Catalysed by tyrosinase: TYR (111924932). Alternatively: Tetrahydrobiopterin + L-Tyrosine + Oxygen <=> 3,4-Dihydroxy-L-phenylalanine + Dihydrobiopterin + H2O (R01815, EC 1.14.16.2). Catalysed by tyrosine 3-monooxygenase: TH (111930777), 111931331.
2. 3,4-Dihydroxy-L-phenylalanine <=> Dopamine. 3,4-Dihydroxy-L-phenylalanine <=> Dopamine + CO2 (R02080, EC 4.1.1.28). Catalysed by aromatic-L-amino-acid/L-tryptophan decarboxylase: DDC (111925383).
3. Dopamine <=> L-Noradrenaline. Dopamine + 2 Ascorbate + Oxygen <=> L-Noradrenaline + 2 Monodehydroascorbate + H2O (R02535, EC 1.14.17.1). Catalysed by dopamine beta-monooxygenase: DBH (111937045).
4. L-Noradrenaline <=> L-Adrenaline. S-Adenosyl-L-methionine + L-Noradrenaline <=> S-Adenosyl-L-homocysteine + L-Adrenaline (R02533, EC 2.1.1.28). Catalysed by phenylethanolamine N-methyltransferase: PNMT (111944131).

## Reaction sequence 27
1. Palmitoyl-CoA <=> 3-Dehydrosphinganine. Palmitoyl-CoA + L-Serine <=> 3-Dehydrosphinganine + CoA + CO2 (R01281, EC 2.3.1.50). Catalysed by serine palmitoyltransferase: SPTLC3 (111926484), SPTLC2 (111929563), SPTLC1 (111941743).
2. 3-Dehydrosphinganine <=> Sphinganine. Sphinganine + NADP+ <=> 3-Dehydrosphinganine + NADPH + H+ (R02978, EC 1.1.1.102). Catalysed by 3-dehydrosphinganine reductase: KDSR (111923943).
3. Sphinganine <=> Dihydroceramide. Acyl-CoA + Sphinganine <=> CoA + Dihydroceramide (R06517, EC 2.3.1.291, 2.3.1.297, 2.3.1.298). Catalysed by sphingoid base N-palmitoyltransferase: CERS6 (111932124), CERS5 (111940481); very-long-chain ceramide synthase: CERS2 (111939476), CERS4 (111940438); very-long-chain ceramide synthase / ultra-long-chain ceramide synthase: CERS3 (111934002).
4. Dihydroceramide <=> N-Acylsphingosine. Dihydroceramide + 2 Ferrocytochrome b5 + Oxygen + 2 H+ <=> N-Acylsphingosine + 2 Ferricytochrome b5 + 2 H2O (R06519, EC 1.14.19.17). Catalysed by sphingolipid 4-desaturase/C4-monooxygenase: DEGS1 (111926254), DEGS2 (111929821).
5. N-Acylsphingosine <=> Sphingosine. N-Acylsphingosine + H2O <=> Fatty acid + Sphingosine (R01494, EC 3.5.1.23). Catalysed by alkaline ceramidase: ACER1 (111940433), ACER2 (111940658); acid ceramidase: ASAH1 (111928436); neutral ceramidase: ASAH2 (111931637).

## Reaction sequence 28 (genes listed for only part of it)
1. Keratan sulfate <=> (Gal)2 (GlcNAc)2 (S)3. Reaction R07805. No gene is listed for this step.
2. (Gal)2 (GlcNAc)2 (S)3 <=> (Gal)2 (GlcNAc)2 (S)2. G01945 + H2O <=> G01977 + Sulfate (R07806, EC 3.1.6.4). Catalysed by N-acetylgalactosamine-6-sulfatase: GALNS (111934402).
3. (Gal)2 (GlcNAc)2 (S)2 <=> (Gal)1 (GlcNAc)2 (S)2. G01977 + H2O <=> G13073 + D-Galactose (R07807, EC 3.2.1.23). Catalysed by beta-galactosidase: GLB1 (111923566).
4. (Gal)1 (GlcNAc)2 (S)2 <=> (Gal)1 (GlcNAc)2 (S)1. G13073 + H2O <=> G13074 + Sulfate (R07808, EC 3.1.6.14). Catalysed by N-acetylglucosamine-6-sulfatase: GNS (111937416).
5. (Gal)1 (GlcNAc)2 (S)1 <=> (Gal)1 (GlcNAc)1 (S)1. G13074 + H2O <=> G01391 + N-Acetyl-D-glucosamine (R07809, EC 3.2.1.52). Catalysed by hexosaminidase: HEXA (111933915), HEXB (111940669).
* Alternative to steps 4-5: (Gal)1 (GlcNAc)2 (S)2 <=> (Gal)1 (GlcNAc)1 (S)1. G13073 + H2O <=> G01391 + N-Acetyl-D-glucosamine 6-sulfate (R07810, EC 3.2.1.52). Catalysed by hexosaminidase: HEXA, HEXB.

## Reaction sequence 29
1. GTP <=> (8S)-3',8-Cyclo-7,8-dihydroguanosine 5'-triphosphate. GTP + S-Adenosyl-L-methionine + Reduced acceptor <=> (8S)-3',8-Cyclo-7,8-dihydroguanosine 5'-triphosphate + 5'-Deoxyadenosine + L-Methionine + Acceptor (R09394, EC 4.1.99.22). Catalysed by GTP 3',8-cyclase / cyclic pyranopterin monophosphate synthase: MOCS1 (111927615).
2. (8S)-3',8-Cyclo-7,8-dihydroguanosine 5'-triphosphate <=> Precursor Z. (8S)-3',8-Cyclo-7,8-dihydroguanosine 5'-triphosphate + H2O <=> Precursor Z + Diphosphate (R11372, EC 4.6.1.17). Catalysed by GTP 3',8-cyclase / cyclic pyranopterin monophosphate synthase: MOCS1.
3. Precursor Z <=> Molybdopterin. Precursor Z + 2 Thiocarboxy-[sulfur-carrier protein] <=> Molybdopterin + 2 Sulfur-carrier protein (R09395, EC 2.8.1.12). Catalysed by molybdopterin synthase catalytic subunit: 111941465.
4. Molybdopterin <=> Adenylated molybdopterin. ATP + Molybdopterin <=> Diphosphate + Adenylated molybdopterin (R09726, EC 2.7.7.75). Catalysed by gephyrin: GPHN (111930303).
5. Adenylated molybdopterin <=> Molybdoenzyme molybdenum cofactor. Adenylated molybdopterin + Molybdate <=> Molybdoenzyme molybdenum cofactor + AMP + H2O (R09735, EC 2.10.1.1). Catalysed by gephyrin: GPHN.

## Reaction sequence 30
1. GMP <=> Guanosine. GMP + H2O <=> Guanosine + Orthophosphate (R01227, EC 3.1.3.5). Catalysed by 5'-nucleotidase: 111930760, NT5C2, NT5M, NT5C, 111938924, NT5C1A, NT5C1B; 5'-nucleotidase: NT5E.
2. Guanosine <=> Guanine. Guanosine + Orthophosphate <=> Guanine + alpha-D-Ribose 1-phosphate (R02147, EC 2.4.2.1). Catalysed by purine-nucleoside phosphorylase: PNP; purine-nucleoside/S-methyl-5'-thioadenosine phosphorylase / adenosine deaminase: LACC1.
3. Guanine <=> Xanthine. Guanine + H2O <=> Xanthine + Ammonia (R01676, EC 3.5.4.3). Catalysed by guanine deaminase: GDA (111941607).
4. Xanthine <=> Urate. Reaction R02103 (XDH), as in step 7 of reaction sequence 8. Alternatively: Reaction R02107 (XDH), as in step 7 of reaction sequence 8.

## Reaction sequence 31 (genes listed for only part of it)
1. UDP-N-acetyl-alpha-D-glucosamine <=> N-Acetyl-D-mannosamine. UDP-N-acetyl-alpha-D-glucosamine + H2O <=> N-Acetyl-D-mannosamine + UDP (R00414, EC 3.2.1.183). Catalysed by bifunctional UDP-N-acetylglucosamine 2-epimerase / N-acetylmannosamine kinase: GNE (111940925).
2. N-Acetyl-D-mannosamine <=> N-Acetyl-D-mannosamine 6-phosphate. ATP + N-Acetyl-D-mannosamine <=> ADP + N-Acetyl-D-mannosamine 6-phosphate (R02705, EC 2.7.1.60). Catalysed by bifunctional UDP-N-acetylglucosamine 2-epimerase / N-acetylmannosamine kinase: GNE.
3. N-Acetyl-D-mannosamine 6-phosphate <=> N-Acetylneuraminate 9-phosphate. N-Acetylneuraminate 9-phosphate + Orthophosphate <=> N-Acetyl-D-mannosamine 6-phosphate + Phosphoenolpyruvate + H2O (R04435, EC 2.5.1.56, 2.5.1.57). Catalysed by sialic acid synthase: NANS (111940921).
4. N-Acetylneuraminate 9-phosphate <=> N-Acetylneuraminate. N-Acetylneuraminate 9-phosphate + H2O <=> N-Acetylneuraminate + Orthophosphate (R01805, EC 3.1.3.29). Catalysed by N-acylneuraminate-9-phosphatase: NANP (111926976).
5. N-Acetylneuraminate <=> CMP-N-acetylneuraminate. CTP + N-Acetylneuraminate <=> Diphosphate + CMP-N-acetylneuraminate (R01117, EC 2.7.7.43). Catalysed by N-acylneuraminate/3-deoxy-D-glycero-D-galacto-nononate cytidylyltransferase: CMAS (111929504).
6. CMP-N-acetylneuraminate <=> CMP-N-glycoloylneuraminate. Reaction R01115. No gene is listed for this step.

## Reaction sequence 32
1. L-Tyrosine <=> 3-Iodo-L-tyrosine. Hydroiodic acid + 3-Iodo-L-tyrosine <=> Iodine + L-Tyrosine (R03539, EC 1.11.1.8). Catalysed by thyroid peroxidase: TPO (111926044).
2. 3-Iodo-L-tyrosine <=> 3,5-Diiodo-L-tyrosine. Hydroiodic acid + 3,5-Diiodo-L-tyrosine <=> 3-Iodo-L-tyrosine + Iodine (R03973, EC 1.11.1.8). Catalysed by thyroid peroxidase: TPO.
3. 3,5-Diiodo-L-tyrosine <=> Triiodothyronine. 3-Iodo-L-tyrosine + 3,5-Diiodo-L-tyrosine + Hydrogen peroxide <=> Triiodothyronine + Dehydroalanine + 2 H2O (R03953, EC 1.11.1.8). Catalysed by thyroid peroxidase: TPO.
4. From the product of step 2: 3,5-Diiodo-L-tyrosine <=> Thyroxine. 2 3,5-Diiodo-L-tyrosine + Hydrogen peroxide <=> Thyroxine + Dehydroalanine + 2 H2O (R03208, EC 1.11.1.8). Catalysed by thyroid peroxidase: TPO.

## Reaction sequence 33
1. L-Methionine <=> S-Adenosyl-L-methionine. Orthophosphate + Diphosphate + S-Adenosyl-L-methionine <=> ATP + L-Methionine + H2O (R00177, EC 2.5.1.6). Catalysed by S-adenosylmethionine synthetase: MAT1A (111931012), MAT2B (111935750), MAT2A (111938906).
2. S-Adenosyl-L-methionine <=> S-Adenosyl-L-homocysteine. S-Adenosyl-L-methionine + DNA cytosine <=> S-Adenosyl-L-homocysteine + 5-Methylcytosine in DNA (R04858, EC 2.1.1.37). Catalysed by DNA (cytosine-5)-methyltransferase 1: DNMT1 (111922659).
3. S-Adenosyl-L-homocysteine <=> L-Homocysteine. S-Adenosyl-L-homocysteine + H2O <=> Adenosine + L-Homocysteine (R00192, EC 3.13.2.1). Catalysed by adenosylhomocysteinase: AHCYL2 (111923194), AHCY (111938384), AHCYL1 (111939886).
4. L-Serine + L-Homocysteine <=> L-Cystathionine. L-Serine + L-Homocysteine <=> L-Cystathionine + H2O (R01290, EC 4.2.1.22). Catalysed by cystathionine beta-synthase: 111927493, 111927519.

## Reaction sequence 34
1. IMP <=> N6-(1,2-Dicarboxyethyl)-AMP. GTP + IMP + L-Aspartate <=> GDP + Orthophosphate + N6-(1,2-Dicarboxyethyl)-AMP (R01135, EC 6.3.4.4). Catalysed by adenylosuccinate synthase: ADSS2 (111927587), ADSS1 (111929761).
2. N6-(1,2-Dicarboxyethyl)-AMP <=> AMP. N6-(1,2-Dicarboxyethyl)-AMP <=> Fumarate + AMP (R01083, EC 4.3.2.2). Catalysed by adenylosuccinate lyase: ADSL (111934743).
3. AMP => ADP. ATP + AMP <=> 2 ADP (R00127, EC 2.7.4.3). Catalysed by adenylate kinase: AK7 (111929546), AK4 (111932886), AK5 (111933163), AK1 (111936952), AK8 (111937021), AK2 (111944897); adenylate kinase: AK6 (111941598); adenylate/nucleoside-diphosphate kinase: AK9. Alternatively: Nucleoside triphosphate + AMP <=> NDP + ADP (R00333, EC 2.7.4.10). Catalysed by nucleoside-triphosphate--adenylate kinase: AK3 (111940769).
4. ADP <=> ATP. ATP + NDP <=> ADP + Nucleoside triphosphate (R00331, EC 2.7.4.6). Catalysed by nucleoside-diphosphate kinase: 111922165, NME6, NME3, 111937368, NME2, 111944287, NME7; adenylate/nucleoside-diphosphate kinase: AK9.

## Reaction sequence 35
1. 1-Phosphatidyl-D-myo-inositol <=> 1-Phosphatidyl-1D-myo-inositol 4-phosphate. ATP + 1-Phosphatidyl-D-myo-inositol <=> ADP + 1-Phosphatidyl-1D-myo-inositol 4-phosphate (R03361, EC 2.7.1.67). Catalysed by phosphatidylinositol 4-kinase A: PI4KA (111936547); phosphatidylinositol 4-kinase type 2: PI4K2B (111928136), PI4K2A (111930936); phosphatidylinositol 4-kinase B: PI4KB (111943385).
2. 1-Phosphatidyl-1D-myo-inositol 4-phosphate <=> 1-Phosphatidyl-D-myo-inositol 4,5-bisphosphate. ATP + 1-Phosphatidyl-1D-myo-inositol 4-phosphate <=> ADP + 1-Phosphatidyl-D-myo-inositol 4,5-bisphosphate (R03469, EC 2.7.1.68). Catalysed by 1-phosphatidylinositol-4-phosphate 5-kinase: PIP5K1C (111940280), PIP5K1B (111940733), PIP5K1A (111945579).
3. 1-Phosphatidyl-D-myo-inositol 4,5-bisphosphate <=> D-myo-Inositol 1,4,5-trisphosphate. 1-Phosphatidyl-D-myo-inositol 4,5-bisphosphate + H2O <=> D-myo-Inositol 1,4,5-trisphosphate + 1,2-Diacyl-sn-glycerol (R03435, EC 3.1.4.11). Catalysed by phosphatidylinositol phospholipase C, gamma-1: 111925206, PLCG1 (111938259); phosphatidylinositol phospholipase C, delta: PLCD1 (111925533), PLCD4 (111932186), PLCD3 (111940037); phosphatidylinositol phospholipase C, beta: PLCB1 (111926455), PLCB4 (111926460), PLCB2 (111930495); phosphatidylinositol phospholipase C, gamma-2: PLCG2 (111934454); phosphatidylinositol phospholipase C, epsilon: PLCE1 (111931184); phosphatidylinositol phospholipase C, zeta: PLCZ1 (111928307); phosphatidylinositol phospholipase C, eta: PLCH1 (111933266), PLCH2 (111938620).
4. D-myo-Inositol 1,4,5-trisphosphate <=> 1D-myo-Inositol 1,3,4,5-tetrakisphosphate. ATP + D-myo-Inositol 1,4,5-trisphosphate <=> ADP + 1D-myo-Inositol 1,3,4,5-tetrakisphosphate (R03433, EC 2.7.1.127). Catalysed by 1D-myo-inositol-triphosphate 3-kinase: ITPKB (111926278), ITPKA (111930074).

## Reaction sequence 36
1. L-Tryptophan <=> 5-Hydroxy-L-tryptophan. Tetrahydrobiopterin + L-Tryptophan + Oxygen <=> 5-Hydroxy-L-tryptophan + Dihydrobiopterin + H2O (R01814, EC 1.14.16.4). Catalysed by tryptophan 5-monooxygenase: TPH1 (111930805), TPH2 (111937577).
2. 5-Hydroxy-L-tryptophan <=> Serotonin. 5-Hydroxy-L-tryptophan <=> Serotonin + CO2 (R02701, EC 4.1.1.28). Catalysed by aromatic-L-amino-acid/L-tryptophan decarboxylase: DDC.
3. Serotonin <=> N-Acetylserotonin. Acetyl-CoA + Serotonin <=> CoA + N-Acetylserotonin (R02911, EC 2.3.1.87). Catalysed by arylalkylamine N-acetyltransferase: AANAT (111937273).
4. N-Acetylserotonin <=> Melatonin. S-Adenosyl-L-methionine + N-Acetylserotonin <=> S-Adenosyl-L-homocysteine + Melatonin (R03130, EC 2.1.1.4). Catalysed by acetylserotonin O-methyltransferase: ASMT (111945698).

## Reaction sequence 37 (genes listed for only part of it)
1. L-Histidine <=> Urocanate. L-Histidine <=> Urocanate + Ammonia (R01168, EC 4.3.1.3). Catalysed by histidine ammonia-lyase: HAL (111933921).
2. Urocanate <=> 4-Imidazolone-5-propanoate. 4-Imidazolone-5-propanoate <=> Urocanate + H2O (R02914, EC 4.2.1.49). Catalysed by urocanate hydratase: UROC1 (111935058).
3. 4-Imidazolone-5-propanoate <=> N-Formimino-L-glutamate. 4-Imidazolone-5-propanoate + H2O <=> N-Formimino-L-glutamate (R02288, EC 3.5.2.7). Catalysed by imidazolonepropionase: AMDHD1 (111931088).
4. N-Formimino-L-glutamate <=> N-Formyl-L-glutamate. Reaction R02286. No gene is listed for this step.
5. N-Formyl-L-glutamate <=> L-Glutamate. Reaction R00525. No gene is listed for this step.
* Alternative to steps 4-5: N-Formimino-L-glutamate <=> L-Glutamate. 5-Formiminotetrahydrofolate + L-Glutamate <=> Tetrahydrofolate + N-Formimino-L-glutamate (R02287, EC 2.1.2.5). Catalysed by glutamate formiminotransferase / formiminotetrahydrofolate cyclodeaminase: FTCD (111931826).

## Reaction sequence 38
1. Glycine + Lipoylprotein <=> [Protein]-S8-aminomethyldihydrolipoyllysine + CO2 (R03425, EC 1.4.4.2). Catalysed by glycine cleavage system P protein (glycine dehydrogenase): GLDC (111940850).
2. [Protein]-S8-aminomethyldihydrolipoyllysine + Tetrahydrofolate <=> Dihydrolipoylprotein + 5,10-Methylenetetrahydrofolate + Ammonia (R04125, EC 2.1.2.10). Catalysed by glycine cleavage system T protein (aminomethyltransferase): AMT (111943112).
3. Dihydrolipoylprotein <=> Lipoylprotein. Dihydrolipoylprotein + NAD+ <=> Lipoylprotein + NADH + H+ (R03815, EC 1.8.1.4). Catalysed by dihydrolipoyl dehydrogenase: DLD (111923058).
4. From the substrate of step 2: Glycine + Tetrahydrofolate <=> Ammonia + 5,10-Methylenetetrahydrofolate. Glycine + Tetrahydrofolate + NAD+ <=> 5,10-Methylenetetrahydrofolate + Ammonia + CO2 + NADH + H+ (R01221, EC 1.4.1.27). Catalysed by glycine cleavage system P protein (glycine dehydrogenase): GLDC; dihydrolipoyl dehydrogenase: DLD; glycine cleavage system T protein (aminomethyltransferase): AMT; glycine cleavage system H protein: GCSH (111934747).

## Reaction sequence 39
1. D-Galactose <=> alpha-D-Galactose (R10619, EC 5.1.3.3). Catalysed by aldose 1-epimerase: GALM (111926567).
2. alpha-D-Galactose <=> alpha-D-Galactose 1-phosphate. ATP + alpha-D-Galactose <=> ADP + alpha-D-Galactose 1-phosphate (R01092, EC 2.7.1.6). Catalysed by galactokinase: GALK1 (111937545).
3. alpha-D-Galactose 1-phosphate + UDP-glucose <=> UDP-alpha-D-galactose + D-Glucose 1-phosphate. UDP-glucose + alpha-D-Galactose 1-phosphate <=> D-Glucose 1-phosphate + UDP-alpha-D-galactose (R00955, EC 2.7.7.12). Catalysed by UDPglucose--hexose-1-phosphate uridylyltransferase: GALT (111941112).
4. UDP-alpha-D-galactose <=> UDP-glucose. UDP-glucose <=> UDP-alpha-D-galactose (R00291, EC 5.1.3.2). Catalysed by UDP-glucose 4-epimerase: GALE (111939200).

## Reaction sequence 40
1. N-Acylsphingosine <=> Galactosylceramide. UDP-alpha-D-galactose + N-Acylsphingosine <=> UDP + Galactosylceramide (R01500, EC 2.4.1.47). Catalysed by ceramide galactosyltransferase: UGT8 (111928999), 111931100.
2. Galactosylceramide <=> Sulfatide. 3'-Phosphoadenylyl sulfate + Galactosylceramide <=> Adenosine 3',5'-bisphosphate + Sulfatide (R04017, EC 2.8.2.11). Catalysed by galactosylceramide sulfotransferase: GAL3ST1 (111936675).
3. New starting compound: 1-Alkyl-2-acylglycerol <=> Galactosyl-1-alkyl-2-acylglycerol. 1-Alkyl-2-acylglycerol + UDP-alpha-D-galactose <=> Galactosyl-1-alkyl-2-acylglycerol + UDP (R10804, EC 2.4.1.47). Catalysed by ceramide galactosyltransferase: UGT8, 111931100.
4. Galactosyl-1-alkyl-2-acylglycerol <=> Seminolipid. 3'-Phosphoadenylyl sulfate + Galactosyl-1-alkyl-2-acylglycerol <=> Adenosine 3',5'-bisphosphate + Seminolipid (R10805, EC 2.8.2.11). Catalysed by galactosylceramide sulfotransferase: GAL3ST1.

## Reaction sequence 41
1. Acetyl-CoA <=> Malonyl-CoA. ATP + Acetyl-CoA + HCO3- <=> ADP + Orthophosphate + Malonyl-CoA (R00742, EC 6.4.1.2). Catalysed by acetyl-CoA carboxylase / biotin carboxylase 2: ACACB (111936444); acetyl-CoA carboxylase / biotin carboxylase 1: ACACA (111937863).
2. Malonyl-CoA <=> Malonyl-[acyl-carrier protein]. Malonyl-CoA + Acyl-carrier protein <=> CoA + Malonyl-[acyl-carrier protein] (R01626, EC 2.3.1.39, 2.3.1.85). Catalysed by [acyl-carrier-protein] S-malonyltransferase: MCAT (111929976); fatty acid synthase, animal type: FASN.
3. From the substrate of step 1: Acetyl-CoA <=> Acetyl-[acyl-carrier protein]. Acetyl-CoA + Acyl-carrier protein <=> CoA + Acetyl-[acyl-carrier protein] (R01624, EC 2.3.1.85). Catalysed by fatty acid synthase, animal type: FASN.
4. Acetyl-[acyl-carrier protein] + Malonyl-[acyl-carrier protein] <=> Acetoacetyl-[acp]. Reaction R04355 (FASN, OXSM), as in step 1 of reaction sequence 1.

## Reaction sequence 42
1. sn-Glycerol 3-phosphate <=> 1-Acyl-sn-glycerol 3-phosphate. sn-Glycerol 3-phosphate + Acyl-CoA <=> 1-Acyl-sn-glycerol 3-phosphate + CoA (R00851, EC 2.3.1.15). Catalysed by glycerol-3-phosphate O-acyltransferase 1/2: GPAM (111931316), GPAT2 (111938898); glycerol-3-phosphate O-acyltransferase 3/4: 111928865, 111928866, GPAT4 (111938860).
2. 1-Acyl-sn-glycerol 3-phosphate <=> Phosphatidate. Phosphatidate + CoA <=> 1-Acyl-sn-glycerol 3-phosphate + Acyl-CoA (R02241, EC 2.3.1.51). Catalysed by lysophosphatidate acyltransferase: AGPAT2 (111936866), 111937618, AGPAT1 (111940052), AGPAT1 (111945090); lysocardiolipin and lysophospholipid acyltransferase: LCLAT1 (111926297); lysophospholipid acyltransferase 1/2: MBOAT1 (111923923), MBOAT2 (111926048); lysophosphatidic acid acyltransferase / lysophosphatidylinositol acyltransferase: AGPAT4 (111926949), AGPAT3 (111927254); lysophosphatidiate acyltransferase: AGPAT5 (111926035).
3. Phosphatidate <=> 1,2-Diacyl-sn-glycerol. Phosphatidate + H2O <=> 1,2-Diacyl-sn-glycerol + Orthophosphate (R02239, EC 3.1.3.4). Catalysed by phospholipid phosphatase: PLPP3 (111932890), PLPP2 (111940297), PLPP1 (111941443); phosphatidate phosphatase LPIN: LPIN2 (111923997), LPIN1 (111925964), LPIN3 (111938258).
4. 1,2-Diacyl-sn-glycerol <=> Triacylglycerol. Triacylglycerol + CoA <=> 1,2-Diacyl-sn-glycerol + Acyl-CoA (R02251, EC 2.3.1.20). Catalysed by diacylglycerol O-acyltransferase 2: 111928595, DGAT2 (111941011).

## Reaction sequence 43
1. D-Fructose 6-phosphate <=> D-Glucosamine 6-phosphate. L-Glutamine + D-Fructose 6-phosphate <=> L-Glutamate + D-Glucosamine 6-phosphate (R00768, EC 2.6.1.16). Catalysed by glutamine---fructose-6-phosphate transaminase (isomerizing): GFPT2 (111935561), GFPT1 (111938895).
2. D-Glucosamine 6-phosphate <=> N-Acetyl-D-glucosamine 6-phosphate. Acetyl-CoA + D-Glucosamine 6-phosphate <=> CoA + N-Acetyl-D-glucosamine 6-phosphate (R02058, EC 2.3.1.4). Catalysed by glucosamine-phosphate N-acetyltransferase: GNPNAT1 (111929658).
3. N-Acetyl-D-glucosamine 6-phosphate <=> N-Acetyl-alpha-D-glucosamine 1-phosphate (R08193, EC 5.4.2.3). Catalysed by phosphoacetylglucosamine mutase: PGM3 (111925777).
4. N-Acetyl-alpha-D-glucosamine 1-phosphate <=> UDP-N-acetyl-alpha-D-glucosamine. UTP + N-Acetyl-alpha-D-glucosamine 1-phosphate <=> Diphosphate + UDP-N-acetyl-alpha-D-glucosamine (R00416, EC 2.7.7.23). Catalysed by UDP-N-acetylglucosamine/UDP-N-acetylgalactosamine diphosphorylase: UAP1 (111932511), UAP1L1 (111936882).

## Reaction sequence 44
1. L-Ornithine <=> L-Glutamate 5-semialdehyde. L-Ornithine + 2-Oxoglutarate <=> L-Glutamate 5-semialdehyde + L-Glutamate (R00667, EC 2.6.1.13). Catalysed by ornithine--oxo-acid transaminase: OAT (111931394).
2. L-Glutamate 5-semialdehyde <=> (S)-1-Pyrroline-5-carboxylate. L-Glutamate 5-semialdehyde <=> (S)-1-Pyrroline-5-carboxylate + H2O (R03314). Non-enzymatic.
3. (S)-1-Pyrroline-5-carboxylate <=> L-Proline. L-Proline + NAD+ <=> (S)-1-Pyrroline-5-carboxylate + NADH + H+ (R01248, EC 1.5.1.2). Catalysed by pyrroline-5-carboxylate reductase: PYCR3 (111925210), PYCR1 (111937496). Alternatively: L-Proline + NADP+ <=> (S)-1-Pyrroline-5-carboxylate + NADPH + H+ (R01251, EC 1.5.1.2). Catalysed by pyrroline-5-carboxylate reductase: PYCR3, PYCR1.
4. L-Proline <=> (S)-1-Pyrroline-5-carboxylate. L-Proline + Quinone <=> (S)-1-Pyrroline-5-carboxylate + Hydroquinone (R01253, EC 1.5.5.2). Catalysed by proline dehydrogenase: PRODH (111936689).

## Reaction sequence 45
1. C22970 <=> C22971. C22970 + H2O <=> C22971 + Hexadecanoic acid (R13398, EC 3.-.-.-). Catalysed by GPI inositol-deacylase: PGAP1 (111931954).
2. C22971 <=> C22963. C22971 + H2O <=> C22963 + Ethanolamine phosphate (R13399, EC 3.1.-.-). Catalysed by ethanolamine phosphate phosphodiesterase: MPPE1 (111924986).
3. C22963 <=> C22964. C22963 + H2O <=> C22964 + Unsaturated fatty acid (R13394, EC 3.1.1.-). Catalysed by post-GPI attachment to proteins factor 3: PGAP3 (111943788).
4. C22964 <=> C22965. C22964 + Stearoyl-CoA <=> C22965 + CoA (R13396, EC 2.3.1.-). Catalysed by post-GPI attachment to proteins factor 2: PGAP2 (111942966).

## Reaction sequence 46
1. 3-Phospho-D-glycerate <=> 3-Phosphonooxypyruvate. 3-Phospho-D-glycerate + NAD+ <=> 3-Phosphonooxypyruvate + NADH + H+ (R01513, EC 1.1.1.95). Catalysed by D-3-phosphoglycerate dehydrogenase / 2-oxoglutarate reductase: PHGDH (111932501).
2. 3-Phosphonooxypyruvate <=> O-Phospho-L-serine. O-Phospho-L-serine + 2-Oxoglutarate <=> 3-Phosphonooxypyruvate + L-Glutamate (R04173, EC 2.6.1.52). Catalysed by phosphoserine aminotransferase: PSAT1 (111940598).
3. O-Phospho-L-serine <=> L-Serine. O-Phospho-L-serine + H2O <=> L-Serine + Orthophosphate (R00582, EC 3.1.3.3). Catalysed by phosphoserine phosphatase: PSPH (111937723).

## Reaction sequence 47
1. L-Glutamate <=> 4-Aminobutanoate. L-Glutamate <=> 4-Aminobutanoate + CO2 (R00261, EC 4.1.1.15). Catalysed by glutamate decarboxylase: GAD2 (111924124), GAD1 (111932098).
2. 4-Aminobutanoate <=> Succinate semialdehyde. 4-Aminobutanoate + 2-Oxoglutarate <=> Succinate semialdehyde + L-Glutamate (R01648, EC 2.6.1.19). Catalysed by 4-aminobutyrate aminotransferase / (S)-3-amino-2-methylpropionate transaminase: ABAT (111936254).

This pathway is Metabolic pathways - Cyanistes caeruleus (blue tit).
KEGG pathway ccae01100
